Degradation of flavonoids - Enterobacter kobei DSM 13645
KEGG pathway ekb00946
Organism: Enterobacter kobei DSM 13645 (Prokaryotes > Bacteria > Enterobacteria > Enterobacter)
Genes are placed on KEGG's reference pathway by orthology. The organism may not use every step.
Class: Metabolism > Biosynthesis of other secondary metabolites

Flavonoids are polyphenolic compounds with the C6-C3-C6 skeleton structure. Natural flavonoids, including their O-glycoside and C-glycoside forms, are synthesized as plant secondary metabolites and thus ubiquitously found in foods of plant origin. Because of the potential health benefits of dietary flavonoids, there has been much interest in characterizing the involvement of gut microbiome and identifying key metabolites and their interactions. For example, equol metabolized from soy products is known to have estrogenic activity.

## Reactions
  Daidzin => Daidzein. Daidzin + H2O <=> Daidzein + beta-D-Glucose (R13051, EC 3.2.1.21). Catalysed by beta-glucosidase: BFV64_15095.
  Genistin => Genistein. Genistin + H2O <=> Genistein + beta-D-Glucose (R13052, EC 3.2.1.21). Catalysed by beta-glucosidase: BFV64_15095.
  Isoquercitrin => Quercetin. Isoquercitrin + H2O <=> Quercetin + beta-D-Glucose (R13065, EC 3.2.1.21). Catalysed by beta-glucosidase: BFV64_15095.
  Naringenin 7-O-beta-D-glucoside => Naringenin. Naringenin 7-O-beta-D-glucoside + H2O <=> Naringenin + beta-D-Glucose (R13081, EC 3.2.1.21). Catalysed by beta-glucosidase: BFV64_15095.

## Compounds on the reference map, across all species
Oxaloacetate; Quercetin; Naringenin; 4-Hydroxyphenylacetate; Phloretin; Dihydrokaempferol; 3,4-Dihydroxyphenylacetate; Apigenin; Luteolin; Taxifolin; Phloretate; Phloroglucinol; Isoquercitrin; Rutin; Eriodictyol; Kaempferol; Genistein; Naringenin 7-O-beta-D-glucoside; Genistin; Naringin; Daidzein; Daidzin; 3,4-Dihydroxyphenylpropanoate; Puerarin; 4-Hydroxycinnamoylmethane; Equol; Dihydrogenistein; Alphitonin; Maesopsin; (R)-Dihydrodaidzein; (S)-Dihydrodaidzein; (3S,4R)-Tetrahydrodaidzein; O-Desmethylangolensin; 6'-Hydroxy-O-desmethylangolensin; 3-Hydroxyphloretin; 5,7,8-Trihydroxy-2-(4-hydroxyphenyl)-2,3-dihydro-4H-chromen-4-one; (2E,4E)-2,4-Dihydroxy-4-[6-(4-hydroxyphenyl)-2,4-dioxodihydro-2H-pyran-3(4H)-ylidene]but-2-enoate; 5-(4-Hydroxyphenyl)-3-oxovalero-delta-lactone; 5-Hydroxy-5-(4-hydroxyphenyl)-3-oxopentanoate; 4-Hydroxy-4-(4-hydroxyphenyl)-butan-2-one

## Related pathways
  Citrate cycle (TCA cycle)
